AGORA2 Blautia nov ERR2230130: Urea cycle
Organism: Blautia nov ERR2230130
7 reactions and 6 genes.

1. N-acetylglutamate synthase (ACGS), EC 2.3.1.1
   Acetyl-CoA + L-glutamate → N-acetyl-L-glutamate(2-) + CoA + H+  (cytosol)
   Genes: ERR2230130.contigs.RAST.CDS.1857

2. N-acetyl-g-glutamyl-phosphate reductase (AGPR), EC 1.2.1.38
   2-acetamido-5-oxopentanoate + NADP+ + phosphate ⇌ N-acetyl-L-gamma-glutamyl phosphate(3-) + H+ + NADPH  (cytosol)
   Genes: ERR2230130.contigs.RAST.CDS.1858

3. Arginase (ARGN), EC 3.5.3.1
   L-arginine + H2O → Ornithine + Urea  (cytosol)
   Genes: ERR2230130.contigs.RAST.CDS.3397

4. ornithine carbamoyltransferase (OCBT), EC 2.1.3.3
   Carbamoyl phosphate + Ornithine ⇌ L-citrulline + H+ + phosphate  (cytosol)
   Genes: ERR2230130.contigs.RAST.CDS.1965

5. Ornithine Decarboxylase (ORNDC), EC 4.1.1.17
   H+ + Ornithine → CO2 + Putrescine  (cytosol)
   Genes: ERR2230130.contigs.RAST.CDS.253

6. Spermidine Synthase (SPMS), EC 2.5.1.16
   S-Adenosylmethioninamine + Putrescine → 5-Methylthioadenosine + H+ + Spermidine  (cytosol)
   Genes: ERR2230130.contigs.RAST.CDS.521

7. L-Glutamate 5-Semialdehyde Dehydratase (Spontaneous) (G5SADs)
   L-Glutamate 5-semialdehyde → 1-Pyrroline-5-carboxylate + H2O + H+  (cytosol)